One subsystem of Model Exported from COBRA Toolbox (emilpaulitz/PCM), a genome-scale metabolic model of Arabidopsis thaliana: 7 reactions and 10 genes.

1. (S)-malate:NAD+ oxidoreductase, EC 1.1.1.37
   NAD+ + Malate <=> NADH + Oxaloacetate + H+, proton  (chloroplast)
   Genes: LOC112294408 or lcl_NC_037269.1_prot_XP_024400532.1_458

2. acetyl-CoA:oxaloacetate C-acetyltransferase (thioester-hydrolysing), EC 2.3.3.1, 2.3.3.3, 2.3.3.5, 2.3.3.16
   H2O, water + [FA0705] CoA 2:0 [Acetyl coenzyme A] + Oxaloacetate => CoA + H+, proton + Citrate  (chloroplast)

3. citrate hydro-lyase (cis-aconitate-forming), EC 4.2.1.3
   Citrate <=> H2O, water + cis-Aconitate  (chloroplast)
   Genes: LOC112292378 or LOC112292402

4. (S)-malate hydro-lyase (fumarate-forming), EC 4.2.1.2
   Malate <=> H2O, water + Fumarate  (chloroplast)
   Genes: A0A178U603
   Note: Imported from aragem model, gpr from Uniprot

5. (S)-malate:NAD+ oxidoreductase (decarboxylating), EC 1.1.1.38, 1.1.1.39
   NAD+ + Malate => NADH + CO2, carbon dioxide + Pyruvate  (chloroplast)
   Note: Imported from aragem model, gpr from Uniprot

6. pyruvate:NAD+ 2-oxidoreductase (CoA-acetylating);, EC 1.2.1.104
   NAD+ + CoA + Pyruvate => NADH + CO2, carbon dioxide + [FA0705] CoA 2:0 [Acetyl coenzyme A]  (chloroplast)
   Note: Imported from aragem model, gpr from Uniprot

7. 2-oxoglutarate:NAD+ 2-oxidoreductase (CoA-succinylating);, EC 1.2.1.105
   NAD+ + CoA + alpha-Ketoglutarate, 2-Oxoglutarate => NADH + CO2, carbon dioxide + Succinyl-CoA  (chloroplast)
   Genes: GRMZM2G152958_T02.CDS or GRMZM2G152958_T01.CDS or GRMZM2G145595_T02.CDS or GRMZM2G145595_T01.CDS or GRMZM2G073774_T01.CDS
   Note: Evidence and GPR from Uniprot or BRENDA

Subsystem: MetaCyc:TCA cycle variation V (plant)